AGORA2 Salmonella enterica subsp enterica serovar Agona str 34 H 09: genome-scale metabolic model of Salmonella enterica subsp enterica serovar Agona str 34 H 09 (version 2.01)
AGORA2 reconstructs the metabolism of human-associated microbes: drafts from KBase/ModelSEED refined with the DEMETER pipeline (Heinken et al. 2023, PMID 36658342).

The model has 2346 reactions, 2124 metabolites and 1434 genes. Metabolites by compartment: cytosol 1708, extracellular space 208, periplasm 208.

Subsystems (reactions, genes):
- Transport, periplasmatic: 434, 0
- Exchange/demand reaction: 226, 110
- Glycerophospholipid metabolism: 206, 68
- Fatty acid synthesis: 131, 11
- Nucleotide interconversion: 84, 68
- Xenobiotics metabolism: 45, 41
- Arginine and proline metabolism: 44, 68
- Cell wall biosynthesis: 38, 40
- Glycolysis/gluconeogenesis: 37, 64
- Vitamin B12 metabolism: 36, 30
- Valine, leucine, and isoleucine metabolism: 35, 39
- Pyruvate metabolism: 33, 64
- Reactions with no subsystem: 32, 22
- Pentose phosphate pathway: 30, 54
- Lipopolysaccharide biosynthesis: 30, 32
- Methionine and cysteine metabolism: 29, 37
- Fructose and mannose metabolism: 29, 59
- Pentose and glucuronate interconversions: 28, 52
- Folate metabolism: 28, 29
- Ubiquinone and other terpenoid-quinone biosynthesis: 24, 18
- Starch and sucrose metabolism: 24, 27
- Citric acid cycle: 23, 39
- Pyrimidine synthesis: 23, 21
- Lysine metabolism: 22, 24
- Fatty acid oxidation: 21, 19
- Flavonoid, isoflavonoid, and polyphenol metabolism: 21, 20
- Tyrosine metabolism: 20, 29
- Aminosugar metabolism: 20, 31
- Glycine, serine, alanine, and threonine metabolism: 20, 35
- NAD metabolism: 20, 30
- Biotin metabolism: 19, 13
- Histidine metabolism: 19, 27
- Terpenoid backbone biosynthesis: 19, 18
- Phenylalanine metabolism: 19, 29
- Peptide metabolism: 18, 9
- Inositol phosphate metabolism: 17, 21
- Purine catabolism: 17, 23
- Miscellaneous: 17, 28
- Propanoate metabolism: 16, 35
- Pyrimidine catabolism: 16, 21
- Tryptophan metabolism: 16, 26
- Vitamin B6 metabolism: 15, 25
- Vitamin B2 metabolism: 15, 18
- Thiamine metabolism: 15, 25
- CoA synthesis: 13, 12
- Glyoxylate and dicarboxylate metabolism: 13, 37
- Glutathione metabolism: 13, 24
- Purine synthesis: 13, 13
- Glutamate metabolism: 12, 19
- Sulfur metabolism: 12, 20
- Alanine and aspartate metabolism: 12, 18
- Drug metabolism: 11, 2
- Sphingolipid metabolism: 10, 7
- Galactose metabolism: 10, 21
- Ascorbate and aldarate metabolism: 9, 16
- Butanoate metabolism: 9, 10
- Aminobenzoate degradation: 9, 11
- Heme synthesis: 9, 11
- Beta-alanine metabolism: 8, 18
- Urea cycle: 8, 20
- N-glycan degradation: 8, 9
- Others: 7, 10
- Plant polysaccharide degradation: 6, 4
- Nucleotide sugar metabolism: 6, 14
- Unassigned: 6, 15
- Methane metabolism: 5, 6
- Cholesterol metabolism: 5, 6
- O-glycan degradation: 5, 4
- Nucleotide salvage pathway: 4, 6
- Phenylpropanoid biosynthesis: 4, 2
- Steroid metabolism: 4, 6
- Squalene and cholesterol synthesis: 4, 7
- Geraniol degradation: 4, 9
- Nitrogen metabolism: 4, 4
- Vitamin A metabolism: 4, 8
- Zeatin biosynthesis: 3, 3
- Fluorobenzoate degradation: 3, 1
- Tetrahydrobiopterin metabolism: 3, 2
- Primary amine metabolism: 3, 3
- Bile acid metabolism: 3, 2
- Fatty acid biosynthesis: 3, 2
- Taurine and hypotaurine metabolism: 3, 7
- Selenoamino acid metabolism: 3, 4
- ROS detoxification: 3, 9
- Toluene degradation: 2, 3
- Atrazine degradation: 2, 2
- Benzoate degradation: 2, 3
- Oxidative phosphorylation: 2, 4
- Biosynthesis of siderophore group nonribosomal peptides: 2, 3
- Nicotine degradation: 2, 3
- tRNA Charging: 2, 3
- Xylene degradation: 2, 2
- Histone phosphorylation: 2, 5
- Limonene and pinene degradation: 2, 3
- Naphthalene degradation: 2, 2
- CoA catabolism: 2, 3
- Carbon fixation pathways in prokaryotes: 1, 4
- alpha-Linolenic acid metabolism: 1, 1
- Glycine, serine and threonine metabolism: 1, 1
- Phosphonate and phosphinate metabolism: 1, 1
- Transport, extracellular: 1, 0
- C5-branched dibasic acid metabolism: 1, 2
- Inorganic ion metabolism: 1, 1
- Arachidonic acid metabolism: 1, 2
- D-Arginine and D-ornithine metabolism: 1, 2
- Oxalate metabolism: 1, 2
- Cyanoamino acid metabolism: 1, 3
- Aminophosphonate metabolism: 1, 2
- Lipoate metabolism: 1, 2
- Phosphatidylinositol phosphate metabolism: 1, 1
- Carbon fixation in photosynthetic organisms: 1, 1
- Isoquinoline alkaloid biosynthesis: 1, 1
- Bile acid synthesis: 1, 5